AGORA 1.03 Prevotella timonensis 4401737 = DSM 22865 = JCM 15640: NAD metabolism
Organism: Prevotella timonensis 4401737 = DSM 22865 = JCM 15640
19 reactions and 14 genes.

1. L-aspartate oxidase, EC 1.4.3.16, 1.4.3.2
   L-aspartate(1-) + H2O + O2 → Hydrogen peroxide + Ammonium + Oxaloacetate  (cytosol)
   Genes: g.207241.CDS.1222

2. L-aspartate oxidase, EC 1.5.99
   L-aspartate(1-) + Fumarate → H+ + Iminoaspartate + Succinate  (cytosol)

3. quinolinate synthase, EC 2.5.1.72
   Dihydroxyacetone phosphate + Iminoaspartate → 2 H2O + phosphate + quinolinate(2-)  (cytosol)
   Genes: g.207241.CDS.1560

4. Nicotinate-Nucleotide Diphosphorylase (Carboxylating), EC 2.4.2.19
   2 H+ + 5-Phospho-alpha-D-ribose 1-diphosphate + quinolinate(2-) → CO2 + Nicotinate D-ribonucleotide + Diphosphate  (cytosol)
   Genes: g.207241.CDS.1667 or g.207241.CDS.1561

5. Nicotinate-Nucleotide Adenylyltransferase, EC 2.7.7.1, 2.7.7.18
   ATP + H+ + Nicotinate D-ribonucleotide → Deamino-NAD+ + Diphosphate  (cytosol)
   Genes: g.207241.CDS.1259 or g.207241.CDS.1259

6. NAD synthase (nh3), EC 6.3.1.5, 6.3.5.1
   ATP + Deamino-NAD+ + Ammonium → AMP + H+ + NAD+ + Diphosphate  (cytosol)
   Genes: g.207241.CDS.2513

7. NAD Synthase (Glutamine-Hydrolysing), EC 6.3.5.1
   ATP + Deamino-NAD+ + L-glutamine + H2O → AMP + L-glutamate(1-) + H+ + NAD+ + Diphosphate  (cytosol)
   Genes: g.207241.CDS.2513

8. Nicotinate-nucleotide dimethylbenzimidazole phosphoribosyltransferase, EC 2.4.2.21
   5,6-Dimethylbenzimidazole + Nicotinate D-ribonucleotide → N1-(5-Phospho-alpha-D-ribosyl)-5,6-dimethylbenzimidazole + H+ + Nicotinate  (cytosol)
   Genes: unknown gene

9. NAPRTase, EC 2.4.2.11
   H+ + Nicotinate + 5-Phospho-alpha-D-ribose 1-diphosphate → Nicotinate D-ribonucleotide + Diphosphate  (cytosol)
   Genes: g.207241.CDS.1737

10. Nicotinate D-Ribonucleotide Phosphohydrolase, EC 3.1.3.-, 3.1.3.5
   H2O + Nicotinate D-ribonucleotide → Nicotinate D-ribonucleoside + phosphate  (cytosol)
   Genes: g.207241.CDS.779 or g.207241.CDS.629 or g.207241.CDS.394

11. nucleotide phosphatase, EC 2.4.2.1
   H+ + Nicotinate + alpha-D-Ribose 1-phosphate ⇌ Nicotinate D-ribonucleoside + phosphate  (cytosol)
   Genes: g.207241.CDS.564 or g.207241.CDS.198

12. L-aspartate oxidase, EC 1.4.3.16
   L-aspartate(1-) + O2 → Hydrogen peroxide + H+ + Iminoaspartate  (cytosol)
   Genes: g.207241.CDS.1222

13. NAD Kinase, EC 2.7.1.23
   ATP + NAD+ → ADP + H+ + NADP+  (cytosol)
   Genes: g.207241.CDS.1199

14. NAD kinase (dTTP), EC 2.7.1.23
   dTTP + NAD+ → dTDP + H+ + NADP+  (cytosol)
   Genes: g.207241.CDS.1199

15. NAD Nucleosidase, EC 3.2.2.5, 3.2.2.6, 3.5.1.-
   H2O + NAD+ → ADPribose + H+ + Nicotinamide  (cytosol)

16. nicotinamidase, EC 3.5.1.19
   H2O + Nicotinamide → Nicotinate + Ammonium  (cytosol)

17. Purine-Nucleoside Phosphorylase, EC 2.4.2, 2.4.2.1
   phosphate + N-Ribosylnicotinamide ⇌ H+ + Nicotinamide + alpha-D-Ribose 1-phosphate  (cytosol)
   Genes: g.207241.CDS.564 or g.207241.CDS.198

18. nicotinamide-nucleotide adenylyltransferase, EC 2.7.7.1, 2.7.7.18
   ATP + H+ + NMN → NAD+ + Diphosphate  (cytosol)
   Genes: g.207241.CDS.1259

19. NMN phosphatase
   ADP + H+ + NMN → ATP + N-Ribosylnicotinamide  (cytosol)
   Genes: g.207241.CDS.1441